Methane metabolism in Salmonella enterica subsp enterica serovar Typhimurium str 14028S
Subsystem of AGORA2 Salmonella enterica subsp enterica serovar Typhimurium str 14028S, a genome-scale metabolic model of Salmonella enterica subsp enterica serovar Typhimurium str 14028S, version 2.01. It holds 6 reactions and 7 genes.

- formaldehyde + D-ribulose 5-phosphate(2-) ⇌ D-arabino-6-Phospho-hex-3-ulose in the cytosol. D-arabino-3-Hexulose 6-phosphate formaldehyde-lyase (EC 4.1.2.43), encoded by STM14_RS14785. MetaNetX MNXR5933.
- D-arabino-6-Phospho-hex-3-ulose ⇌ D-Fructose 6-phosphate in the cytosol. 6-phospho-3-hexuloisomerase (EC 5.3.1.27), encoded by STM14_RS14790 or (WP_001149561.1 or STM14_RS19370). MetaNetX MNXR85335.
- alpha,beta-Dihydroxyethyl-ThDP + formaldehyde ⇌ glycerone + H+ + Thiamine diphosphate in the cytosol. alpha,beta-Dihydroxyethyl-TPP:formaldehyde glycolaldehydetransferase, encoded by WP_000006777.1.
- formaldehyde + D-xylulose 5-phosphate(2-) ⇌ glycerone + Glyceraldehyde 3-phosphate in the cytosol. D-Xylulose-5-phosphate:formaldehyde glycolaldehydetransferase, encoded by WP_000006777.1.
- hydroxymethylglutathione + NAD+ ⇌ S-formylglutathionate(1-) + H+ + NADH in the cytosol. formaldehyde dehydrogenase (EC 1.1.1, 1.1.1.284), encoded by STM14_RS09010. MetaNetX MNXR2062.
- S-(hydroxymethyl)glutathione(1-) + NADP+ ⇌ S-formylglutathionate(1-) + H+ + NADPH in the cytosol. S-(hydroxymethyl)glutathione:NADP+ oxidoreductase (EC 1.1.1.284), encoded by WP_000646113.1 or STM14_RS09010. MetaNetX MNXR8605.

Genes: STM14_RS14790, WP_001149561.1, STM14_RS19370, STM14_RS14785, WP_000006777.1, STM14_RS09010, WP_000646113.1